Cardiolipin Biosynthesis CL(18:1(11Z)/16:1(9Z)/18:1(11Z)/20:4(5Z,8Z,11Z,14Z)) (SMP0093932, PW094953)

Organism: Rattus norvegicus
Category: Metabolic

Steps
1. NADH + Dihydroxyacetone phosphate + Hydrogen Ion => NAD + Glycerol 3-phosphate; enzyme: Glycerol-3-phosphate dehydrogenase [NAD(+)], cytoplasmic (Gpd1l)
2. Glycerol 3-phosphate + cis-Vaccenoyl-CoA => Coenzyme A + LPA(18:1(11Z)/0:0); enzyme: Glycerol-3-phosphate acyltransferase 2, mitochondrial (Gpat2)
3. Palmitoleyl-CoA + LPA(18:1(11Z)/0:0) => Coenzyme A + PA(18:1(11Z)/16:1(9Z)); enzyme: 1-acylglycerol-3-phosphate O-acyltransferase 1
4. Transport: PA(18:1(11Z)/16:1(9Z)) [Mitochondrial Outer Membrane] => PA(18:1(11Z)/16:1(9Z)) [Mitochondrial Inner Membrane]
5. Cytidine triphosphate + PA(18:1(11Z)/16:1(9Z)) => CDP-DG(18:1(11Z)/16:1(9Z)) + Pyrophosphate; enzyme: Phosphatidate cytidylyltransferase (Cds2); EC 2.7.7.41
6. CDP-DG(18:1(11Z)/16:1(9Z)) + Glycerol 3-phosphate => Cytidine monophosphate + PGP(18:1(11Z)/16:1(9Z)); enzyme: CDP-diacylglycerol--glycerol-3-phosphate 3-phosphatidyltransferase (Pgs1); EC 2.7.8.5
7. Water + PGP(18:1(11Z)/16:1(9Z)) => PG(18:1(11Z)/16:1(9Z)) + Phosphate; enzyme: Phosphatidylglycerophosphatase and protein-tyrosine phosphatase 1 (Ptpmt1)
8. PG(18:1(11Z)/16:1(9Z)) + CDP-DG(18:1(11Z)/20:4(5Z,8Z,11Z,14Z)) => Cytidine monophosphate + CL(18:1(11Z)/16:1(9Z)/18:1(11Z)/20:4(5Z,8Z,11Z,14Z)); enzyme: Cardiolipin synthase (CMP-forming) (Crls1)

Linked pathways
Glycolysis via Dihydroxyacetone phosphate

Proteins
Phosphatidate cytidylyltransferase (Cds2, G3V8W2); Phosphatidylglycerophosphatase and protein-tyrosine phosphatase 1 (Ptpmt1, G3V7B6); CDP-diacylglycerol--glycerol-3-phosphate 3-phosphatidyltransferase (Pgs1, D4A5W8); Cardiolipin synthase (CMP-forming) (Crls1, Q5U2V5); Glycerol-3-phosphate dehydrogenase [NAD(+)] (Gpd1l, D3ZAP9); Glycerol-3-phosphate acyltransferase 2, mitochondrial (Gpat2, D3ZI76); 1-acylglycerol-3-phosphate O-acyltransferase 1

Metabolites
CDP-DG(18:1(11Z)/16:1(9Z)); CDP-DG(18:1(11Z)/20:4(5Z,8Z,11Z,14Z)); CL(18:1(11Z)/16:1(9Z)/18:1(11Z)/20:4(5Z,8Z,11Z,14Z)); Coenzyme A; Cytidine monophosphate; Cytidine triphosphate; Dihydroxyacetone phosphate; Glycerol 3-phosphate; Hydrogen Ion; LPA(18:1(11Z)/0:0); NAD; NADH; PA(18:1(11Z)/16:1(9Z)); PG(18:1(11Z)/16:1(9Z)); PGP(18:1(11Z)/16:1(9Z)); Palmitoleyl-CoA; Phosphate; Pyrophosphate; Water; cis-Vaccenoyl-CoA

Description
Cardiolipin (CL) is an important component of the inner mitochondrial membrane where it constitutes about 20% of the total lipid composition. It is essential for the optimal function of numerous enzymes that are involved in mitochondrial energy metabolism (Wikipedia). Cardiolipin biosynthesis occurs mainly in the mitochondria, but there also exists an alternative synthesis route for CDP-diacylglycerol that takes place in the endoplasmic reticulum. This second route may supplement this pathway. All membrane-localized enzymes are coloured dark green in the image. First, dihydroxyacetone phosphate (or glycerone phosphate) from glycolysis is used by the cytosolic enzyme glycerol-3-phosphate dehydrogenase [NAD(+)] to synthesize sn-glycerol 3-phosphate. Second, the mitochondrial outer membrane enzyme glycerol-3-phosphate acyltransferase esterifies an acyl-group to the sn-1 position of sn-glycerol 3-phosphate to form 1-acyl-sn-glycerol 3-phosphate (lysophosphatidic acid or LPA). Third, the enzyme 1-acyl-sn-glycerol-3-phosphate acyltransferase converts LPA into phosphatidic acid (PA or 1,2-diacyl-sn-glycerol 3-phosphate) by esterifying an acyl-group to the sn-2 position of the glycerol backbone. PA is then transferred to the inner mitochondrial membrane to continue cardiolipin synthesis. Fourth, magnesium-dependent phosphatidate cytidylyltransferase catalyzes the conversion of PA into CDP-diacylglycerol. Fifth, CDP-diacylglycerol--glycerol-3-phosphate 3-phosphatidyltransferase synthesizes phosphatidylglycerophosphate (PGP). Sixth, phosphatidylglycerophosphatase and protein-tyrosine phosphatase dephosphorylates PGP to form phosphatidylglycerol (PG). Last, cardiolipin synthase catalyzes the synthesis of cardiolipin by transferring a phosphatidyl group from a second CDP-diacylglycerol to PG. It requires a divalent metal cation cofactor.